Path2Models BMID000000141172: Chloroalkane and chloroalkene degradation
Organism: Bacillus cereus (strain AH187)
7 reactions and 12 genes.
The model assigns no subsystems; reactions are grouped by the KEGG pathway of their KEGG reaction, so a group may be only a fragment of its pathway. Arrows are two-way because the pipeline did not curate directions.

reaction | equation | compartment | EC | gene rule | PMID
MNXR16035_i: R05351 | H(+) + NADH(2-) + acetyl-CoA(4-) ⇌ CoA + oxirane + NAD(+) | intracellular | 1.1.1.- | BCAH187_A3770 | -
MNXR15972_i: trans-3-Chloro-2-propene-1-ol:NAD+ oxidoreductase | H(+) + NADH(2-) + trans-3-Chloroallyl aldehyde ⇌ 3-chloroprop-2-en-1-ol + NAD(+) | intracellular | 1.1.1.1 | BCAH187_A2378 or BCAH187_A2642 or BCAH187_A3155 or BCAH187_A3528 or BCAH187_A4504 or BCAH187_C0241 | -
MNXR15973_i: cis-3-chloro-2-propene-1-ol:NAD+ oxidoreductase | H(+) + NADH(2-) + cis-3-Chloroallyl aldehyde ⇌ cis-3-chloroprop-2-en-1-ol + NAD(+) | intracellular | 1.1.1.1 | BCAH187_A2378 or BCAH187_A2642 or BCAH187_A3155 or BCAH187_A3528 or BCAH187_A4504 or BCAH187_C0241 | -
MNXR16009_i: Chloroacetaldehyde:NAD+ oxidoreductase | 2 H(+) + NADH(2-) + chloroacetate ⇌ chloroacetaldehyde + H2O + NAD(+) | intracellular | 1.2.1.-, 1.2.1.3 | BCAH187_A1438 or BCAH187_A2882 | -
MNXR15975_i: R05237 | H2O + trans-3-Chloroallyl aldehyde ⇌ 2 H(+) + 3-chloroacrylate | intracellular | 1.2.1.3 | BCAH187_A1438 or BCAH187_A2882 | -
MNXR59811_i: R05238 | H2O + cis-3-Chloroallyl aldehyde ⇌ 2 H(+) + cis-3-Chloroacrylic acid | intracellular | 1.2.1.3 | BCAH187_A1438 or BCAH187_A2882 | -
MNXR9912_i: Chloroacetic acid halidohydrolase | H(+) + glycolate + Cl(-) ⇌ chloroacetate + H2O | intracellular | 3.8.1.10, 3.8.1.2, 3.8.1.3, 3.8.1.9 | BCAH187_A3370 or BCAH187_A5588 or MetaCyc_GHXM_377_MONOMER | -

Genes: BCAH187_A3770, BCAH187_A2378, BCAH187_A2642, BCAH187_A3155, BCAH187_A3528, BCAH187_A4504, BCAH187_C0241, BCAH187_A1438, BCAH187_A2882, BCAH187_A3370, BCAH187_A5588, MetaCyc_GHXM_377_MONOMER